Pyrimidine catabolism in Bacillus subtilis subsp subtilis str SMY
Subsystem of AGORA2 Bacillus subtilis subsp subtilis str SMY, a genome-scale metabolic model of Bacillus subtilis subsp subtilis str SMY, version 2.01. It holds 12 reactions and 9 genes.

reaction | equation | compartment | EC | gene rule | PMID
DCMPDA: DCMP Deaminase | dCMP + H2O + H+ <-> dUMP + Ammonium | cytosol | 3.5.4.12 | SMY_RS13990 | -
NTD1: 5-Nucleotidase (dUMP) | dUMP + H2O -> Deoxyuridine + phosphate | cytosol | 3.1.3.5, 3.1.3.89 | SMY_RS05235 or SMY_RS04430 | -
DHORDnad: NAD dependent dihydoorotic acid dehydrogenase | (S)-dihydroorotate + NAD+ -> H+ + NADH + Orotate | cytosol | - | 535024.3.664_10.peg or 535024.3.665_11.peg | -
DUTPDP: DUTP Diphosphatase | dUTP + H2O -> dUMP + H+ + Diphosphate | cytosol | 3.6.1.-, 3.6.1.23, 3.6.1.9 | SMY_RS09755 or SMY_RS11070 | -
NTD2: 5-Nucleotidase (UMP) | H2O + UMP -> phosphate + Uridine | cytosol | 3.1.3.5 | SMY_RS04430 or SMY_RS05235 | -
PYNP2r: Pyrimidine-Nucleoside Phosphorylase (Uracil) | phosphate + Uridine <-> alpha-D-Ribose 1-phosphate + uracil | cytosol | 2.4.2.2, 2.4.2.3 | SMY_RS21330 | -
PYNP1r: pyrimidine nucleoside phosphorylase cytosine | cytosine + alpha-D-Ribose 1-phosphate <-> Cytidine + phosphate | cytosol | 2.4.2.2 | SMY_RS21330 | -
CYTD: Cytidine Deaminase | Cytidine + H2O + H+ -> Ammonium + Uridine | cytosol | 3.5.4.5 | SMY_RS13840 | -
NTD3: 5-Nucleotidase (dCMP) | dCMP + H2O -> Deoxycytidine + phosphate | cytosol | 3.1.3.5, 3.1.3.89 | SMY_RS04430 or SMY_RS05235 | -
DCYTD: Deoxycytidine Deaminase | Deoxycytidine + H2O + H+ -> Deoxyuridine + Ammonium | cytosol | 3.5.4.5 | SMY_RS13840 | -
NTD4: 5-Nucleotidase (CMP) | CMP + H2O -> Cytidine + phosphate | cytosol | 3.1.3.5, 3.1.3.91 | SMY_RS04430 or SMY_RS05235 | -
NTD5: 5-Nucleotidase (dTMP) | dTMP + H2O -> phosphate + Thymidine | cytosol | 3.1.3.35, 3.1.3.5, 3.1.3.89 | SMY_RS04430 or SMY_RS05235 | -

Genes: SMY_RS13840, SMY_RS13990, 535024.3.664_10.peg, 535024.3.665_11.peg, SMY_RS09755, SMY_RS11070, SMY_RS05235, SMY_RS04430, SMY_RS21330